AGORA2 Bifidobacterium pseudocatenulatum IPLA36007: Unassigned
Organism: Bifidobacterium pseudocatenulatum IPLA36007
3 reactions and 2 genes.

1. ATP:(R)-Glycerate 3-Phosphotransferase Ec:2.7.1.31
   ATP + D-glycerate -> 3-Phospho-D-glycerate + ADP + H+  (cytosol)
   Genes: AW18_RS07805

2. Isocitrate:NADP+ Oxidoreductase (Decarboxylating) Ec:1.1.1.42
   Isocitrate + NADP+ <-> oxalatosuccinate(3-) + H+ + NADPH  (cytosol)
   Genes: AW18_RS05470

3. Oxalosuccinate:NADP+ Oxidoreductase (Decarboxylating) Ec:1.1.1.42
   oxalatosuccinate(3-) + H+ -> 2-Oxoglutarate + CO2  (cytosol)
   Genes: AW18_RS05470

Genes: AW18_RS05470, AW18_RS07805